Galactose metabolism in Ligilactobacillus agilis
Subsystem of Lactobacillus agilis strain Marseille (Tjmoutinho/Lactobacillus), a genome-scale metabolic model of Ligilactobacillus agilis. It holds 13 reactions and 12 genes.
The model file names no subsystems; reactions are grouped by the subsystem or pathway that their identifiers have in BiGG, VMH, KEGG or MetaCyc, so a group may be only a fragment of its pathway.

1. UTP:D-Tagatose 6-phosphate 1-phosphotransferase (rxn02316_c), EC 2.7.1.11
   UTP + D-Tagatose 6-phosphate <=> UDP + H+ + D-Tagatose 1,6-biphosphate  (cytosol)
   Genes: 1601_._5_._peg_._1352 or 1601_._5_._peg_._779

2. CTP:D-Tagatose 6-phosphate 1-phosphotransferase (rxn02315_c), EC 2.7.1.11
   CTP + D-Tagatose 6-phosphate <=> H+ + CDP + D-Tagatose 1,6-biphosphate  (cytosol)
   Genes: 1601_._5_._peg_._1352 or 1601_._5_._peg_._779

3. ATP:D-tagatose-6-phosphate 1-phosphotransferase (rxn02314_c), EC 2.7.1.11, 2.7.1.144, 2.7.1.56
   ATP + D-Tagatose 6-phosphate <=> ADP + H+ + D-Tagatose 1,6-biphosphate  (cytosol)
   Genes: 1601_._5_._peg_._759 or 1601_._5_._peg_._1761 or (1601_._5_._peg_._1352 or 1601_._5_._peg_._779) or 1601_._5_._peg_._862

4. ITP:D-Tagatose 6-phosphate 1-phosphotransferase (rxn02317_c), EC 2.7.1.11
   ITP + D-Tagatose 6-phosphate <=> H+ + IDP + D-Tagatose 1,6-biphosphate  (cytosol)
   Genes: 1601_._5_._peg_._1352 or 1601_._5_._peg_._779

5. UDPglucose 4-epimerase (rxn00214_c), EC 5.1.3.2
   UDP-glucose <=> UDP-galactose  (cytosol)
   Genes: 1601_._5_._peg_._89

6. UDP-D-galactopyranose furanomutase (rxn00358_c), EC 5.4.99.9
   UDP-galactose <=> UDP-D-galacto-1,4-furanose  (cytosol)
   Genes: 1601_._5_._peg_._736

7. UTP:alpha-D-galactose-1-phosphate uridylyltransferase (rxn00355_c), EC 2.7.7.10
   UTP + D-Galactose 1-phosphate <=> PPi + UDP-galactose  (cytosol)
   Genes: 1601_._5_._peg_._812 or 1601_._5_._peg_._861

8. a-galactosidase (stachyose) (rxn02596_c), EC 3.2.1.22
   H2O + Stachyose => Galactose + Melitose  (cytosol)
   Genes: 1601_._5_._peg_._1439 or 1601_._5_._peg_._864

9. melibiose galactohydrolase (rxn00817_c), EC 3.2.1.22
   H2O + Melibiose <=> D-Glucose + Galactose  (cytosol)
   Genes: 1601_._5_._peg_._1439 or 1601_._5_._peg_._864

10. ATP:D-galactose 1-phosphotransferase (rxn00808_c), EC 2.7.1.6
   ATP + Galactose <=> ADP + H+ + D-Galactose 1-phosphate  (cytosol)
   Genes: 1601_._5_._peg_._862

11. Raffinose galactohydrolase (rxn00818_c), EC 3.2.1.22
   H2O + Melitose => Sucrose + Galactose  (cytosol)
   Genes: 1601_._5_._peg_._1439 or 1601_._5_._peg_._864

12. sucrose glucohydrolase (rxn00575_c), EC 3.2.1.10, 3.2.1.20, 3.2.1.48
   H2O + Sucrose => D-Glucose + D-Fructose  (cytosol)
   Genes: 1601_._5_._peg_._1178

13. rxn03838 (rxn03838_c), EC 3.2.1.22
   H2O + Manninotriose => Galactose + Melibiose  (cytosol)
   Genes: 1601_._5_._peg_._1439 or 1601_._5_._peg_._864